capsaicin biosynthesis in Turicimonas muris
Subsystem of YL45 (AGStecher/OMM12-Resource), a genome-scale metabolic model of Turicimonas muris. It holds 33 reactions and 1 gene.

reaction | equation | compartment | EC | gene rule | PMID
rxn00873_c0: Butanoate:CoA ligase (AMP-forming) | ATP + CoA + Butyrate → PPi + H+ + AMP + Butyryl-CoA | cytosol | 6.2.1.2, 6.2.1.3 | QQQ95969_1 | -
rxn00947_c0: Palmitate:CoA ligase (AMP-forming) | ATP + CoA + Palmitate → PPi + H+ + AMP + Palmitoyl-CoA | cytosol | 6.2.1.2, 6.2.1.3 | QQQ95969_1 | -
rxn05247_c0: FACOAL140(ISO) | ATP + CoA + fa1 → PPi + AMP + fa1coa | cytosol | 6.2.1.2, 6.2.1.3 | QQQ95969_1 | -
rxn05248_c0: FACOAL150(anteiso) | ATP + CoA + fa4 → PPi + AMP + fa4coa | cytosol | 6.2.1.2, 6.2.1.3 | QQQ95969_1 | -
rxn05249_c0: FACOAL150(ISO) | ATP + CoA + fa3 → PPi + AMP + fa3coa | cytosol | 6.2.1.2, 6.2.1.3 | QQQ95969_1 | -
rxn05250_c0: FACOAL160(ISO) | ATP + CoA + fa6 → PPi + AMP + fa6coa | cytosol | 6.2.1.2, 6.2.1.3 | QQQ95969_1 | -
rxn05251_c0: FACOAL170(anteiso) | ATP + CoA + fa12 → PPi + AMP + fa12coa | cytosol | 6.2.1.2, 6.2.1.3 | QQQ95969_1 | -
rxn05252_c0: FACOAL170(ISO) | ATP + CoA + fa11 → PPi + AMP + fa11coa | cytosol | 6.2.1.2, 6.2.1.3 | QQQ95969_1 | -
rxn05736_c0: acyl-coenzyme A ligase | ATP + CoA + Myristic acid → PPi + H+ + AMP + Myristoyl-CoA | cytosol | 6.2.1.2, 6.2.1.3 | QQQ95969_1 | -
rxn08448_c0: fatty-acid-CoA ligase (decanoate transport via vectoral Co-A coupling) | ATP [cytosol] + CoA [cytosol] + H+ [extracellular space] + Decanoate [extracellular space] → PPi [cytosol] + 2 H+ [cytosol] + AMP [cytosol] + Decanoyl-CoA [cytosol] | several | 6.2.1.2, 6.2.1.3 | QQQ95969_1 | -
rxn08449_c0: fatty-acid-CoA ligase (dodecanoate transport via vectoral Co-A coupling) | ATP [cytosol] + CoA [cytosol] + H+ [extracellular space] + ddca [extracellular space] → PPi [cytosol] + 2 H+ [cytosol] + AMP [cytosol] + Lauroyl-CoA [cytosol] | several | 6.2.1.2, 6.2.1.3 | QQQ95969_1 | -
rxn08450_c0: fatty-acid-CoA ligase (tetradecanoate transport via vectoral Co-A coupling) | ATP [cytosol] + CoA [cytosol] + H+ [extracellular space] + Myristic acid [extracellular space] → PPi [cytosol] + 2 H+ [cytosol] + AMP [cytosol] + Myristoyl-CoA [cytosol] | several | 6.2.1.2, 6.2.1.3 | QQQ95969_1 | -
rxn08451_c0: fatty-acid-CoA ligase (tetradecenoate transport via vectoral Co-A coupling) | ATP [cytosol] + CoA [cytosol] + H+ [extracellular space] + tetradecenoate [extracellular space] → PPi [cytosol] + H+ [cytosol] + AMP [cytosol] + Tetradecenoyl-CoA [cytosol] | several | 6.2.1.2, 6.2.1.3 | QQQ95969_1 | -
rxn08452_c0: fatty-acid-CoA ligase (hexadecanoate transport via vectoral Co-A coupling) | ATP [cytosol] + CoA [cytosol] + H+ [extracellular space] + Palmitate [extracellular space] → PPi [cytosol] + 2 H+ [cytosol] + AMP [cytosol] + Palmitoyl-CoA [cytosol] | several | 6.2.1.2, 6.2.1.3 | QQQ95969_1 | -
rxn08453_c0: fatty-acid-CoA ligase (hexadecenoate transport via vectoral Co-A coupling) | ATP [cytosol] + CoA [cytosol] + H+ [extracellular space] + hexadecenoate [extracellular space] → PPi [cytosol] + H+ [cytosol] + AMP [cytosol] + Hexadecenoyl-CoA [cytosol] | several | 6.2.1.2, 6.2.1.3 | QQQ95969_1 | -
rxn08454_c0: fatty-acid-CoA ligase (octadecanoate transport via vectoral Co-A coupling) | ATP [cytosol] + CoA [cytosol] + H+ [extracellular space] + ocdca [extracellular space] → PPi [cytosol] + 2 H+ [cytosol] + AMP [cytosol] + strcoa [cytosol] | several | 6.2.1.2, 6.2.1.3 | QQQ95969_1 | -
rxn08455_c0: fatty-acid-CoA ligase (octadecenoate transport via vectoral Co-A coupling) | ATP [cytosol] + CoA [cytosol] + H+ [extracellular space] + octadecenoate [extracellular space] → PPi [cytosol] + H+ [cytosol] + AMP [cytosol] + Octadecenoyl-CoA [cytosol] | several | 6.2.1.2, 6.2.1.3 | QQQ95969_1 | -
rxn08456_c0: fatty-acid-CoA ligase (hexanoate transport via vectoral Co-A coupling) | ATP [cytosol] + CoA [cytosol] + H+ [extracellular space] + Hexanoate [extracellular space] → PPi [cytosol] + 2 H+ [cytosol] + AMP [cytosol] + Hexanoyl-CoA [cytosol] | several | 6.2.1.2, 6.2.1.3 | QQQ95969_1 | -
rxn08457_c0: fatty-acid-CoA ligase (octanoate transport via vectoral Co-A coupling) | ATP [cytosol] + CoA [cytosol] + H+ [extracellular space] + octanoate [extracellular space] → PPi [cytosol] + 2 H+ [cytosol] + AMP [cytosol] + Octanoyl-CoA [cytosol] | several | 6.2.1.2, 6.2.1.3 | QQQ95969_1 | -
rxn09444_c0: octanoyl-CoA ligase | ATP + CoA + octanoate → PPi + H+ + AMP + Octanoyl-CoA | cytosol | 6.2.1.2, 6.2.1.3 | QQQ95969_1 | -
rxn09447_c0: fatty-acid--CoA ligase (octadecynoate) | ATP + CoA + octadecynoate → PPi + AMP + Octadecynoyl-CoA | cytosol | 6.2.1.2, 6.2.1.3 | QQQ95969_1 | -
rxn09449_c0: acyl-coenzyme A ligase | ATP + CoA + ocdca → PPi + H+ + AMP + strcoa | cytosol | 6.2.1.2, 6.2.1.3 | QQQ95969_1 | -
rxn09452_c0: acyl-coenzyme A ligase | ATP + CoA + ddca → PPi + H+ + AMP + Lauroyl-CoA | cytosol | 6.2.1.2, 6.2.1.3 | QQQ95969_1 | -
rxn09453_c0: fatty-acid--CoA ligase (decanoate), peroxisomal | ATP + CoA + Decanoate → PPi + H+ + AMP + Decanoyl-CoA | cytosol | 6.2.1.2, 6.2.1.3 | QQQ95969_1 | -
rxn10019_c0: fatty-acid--CoA ligase (Iso-C16:1) | ATP + CoA + Fatty acid (Iso-C16:1) ⇌ PPi + H+ + AMP + Iso-C16:1 CoA | cytosol | 6.2.1.2, 6.2.1.3 | QQQ95969_1 | -
rxn10020_c0: fatty-acid--CoA ligase (anteiso-C17:1) | ATP + CoA + Fatty acid (Anteiso-C17:1) ⇌ PPi + H+ + AMP + Anteiso-C17:1 CoA | cytosol | 6.2.1.2, 6.2.1.3 | QQQ95969_1 | -
rxn10021_c0: fatty-acid--CoA ligase (Iso-C17:1) | ATP + CoA + Fatty acid (Iso-C17:1) ⇌ PPi + H+ + AMP + Iso-C17:1 CoA | cytosol | 6.2.1.2, 6.2.1.3 | QQQ95969_1 | -
rxn10404_c0: fatty-acid--CoA ligase (Iso-C14:0) | ATP + CoA + fa1 → PPi + AMP + Iso-C14:0 CoA | cytosol | 6.2.1.2, 6.2.1.3 | QQQ95969_1 | -
rxn10405_c0: fatty-acid--CoA ligase (anteiso-C15:0) | ATP + CoA + fa4 → PPi + AMP + Anteiso-C15:0 CoA | cytosol | 6.2.1.2, 6.2.1.3 | QQQ95969_1 | -
rxn10406_c0: fatty-acid--CoA ligase (Iso-C15:0) | ATP + CoA + fa3 → PPi + AMP + Iso-C15:0 CoA | cytosol | 6.2.1.2, 6.2.1.3 | QQQ95969_1 | -
rxn10407_c0: fatty-acid--CoA ligase (Iso-C16:0) | ATP + CoA + fa6 → PPi + AMP + Iso-C16:0 CoA | cytosol | 6.2.1.2, 6.2.1.3 | QQQ95969_1 | -
rxn10409_c0: fatty-acid--CoA ligase (Iso-C17:0) | ATP + CoA + fa11 → PPi + AMP + Iso-C17:0 CoA | cytosol | 6.2.1.2, 6.2.1.3 | QQQ95969_1 | -
rxn12282_c0: acyl coa transferase (c18:1(c9)) | ATP + CoA + Oleate → PPi + H+ + AMP + cis-octadec-9-enoyl-coa | cytosol | 6.2.1.2, 6.2.1.3 | QQQ95969_1 | -